Propanoate metabolism in Lactiplantibacillus plantarum WCFS1
Subsystem of LPL_RA4 (Devlin-Moyer/macaw), a genome-scale metabolic model of Lactiplantibacillus plantarum WCFS1. It holds 11 reactions and 24 genes.

reaction | equation | compartment | EC | gene rule | PMID
R01000: 2-hydroxybutyrate:NAD+ oxidoreductase | NAD+ + 2-Hydroxybutanoic acid ⇌ NADH + H+ + 2-Oxobutanoate | system | 1.1.1.27 | lp_0537 or lp_1101 or lp_1245 or lp_2349 or lp_0350 | -
R06987: propanoyl-CoA:formate C-propanoyltransferase | CoA + 2-Oxobutanoate ⇌ Formate + Propanoyl-CoA | system | 2.3.1.54 | lp_2598 or lp_3313 | -
R00919: propanoyl-CoA:NADP+ 2-oxidoreductase; | NADP+ + Propanoyl-CoA ⇌ NADPH + H+ + Propenoyl-CoA | system | 1.3.1.84, 1.3.1.- | lp_0082 or lp_2677 | -
R00921: propanoyl-CoA:phosphate propanoyltransferase | Orthophosphate + Propanoyl-CoA ⇌ CoA + Propanoyl phosphate | system | 2.3.1.8, 2.3.1.222 | lp_0807 | -
R01353: ATP:propanoate phosphotransferase | ATP + Propanoate ⇌ ADP + Propanoyl phosphate | system | 2.7.2.1, 2.7.2.15 | lp_2242 or lp_0310 or lp_0210 | -
R10996 | Thiamin diphosphate + 2-Oxobutanoate → CO2 + 2-(alpha-Hydroxypropyl)thiamine diphosphate | system | 1.2.4.4 | lp_2154 or lp_2153 | -
R10997 | Enzyme N6-(lipoyl)lysine + 2-(alpha-Hydroxypropyl)thiamine diphosphate → Thiamin diphosphate + Enzyme N6-(S-propyldihydrolipoyl)lysine | system | 1.2.4.4 | lp_2154 or lp_2153 | -
R10998: propanoyl-CoA:enzyme N6-(dihydrolipoyl)lysine S-propanoyltransferase | CoA + Enzyme N6-(S-propyldihydrolipoyl)lysine → Propanoyl-CoA + Enzyme N6-(dihydrolipoyl)lysine | system | 2.3.1.168 | lp_2152 | -
R02377: Propane-1,3-diol:NAD+ 1-oxidoreductase | NADH + H+ + Propanal → NAD+ + Propane-1-ol | system | 1.1.1.202 | lp_3051 | -
R10703: propan-2-ol:NAD+ oxidoreductase | NAD+ + Propan-2-ol ⇌ NADH + H+ + Acetone | system | 1.1.1.- | lp_2873 or lp_1665 | -
R10718: hydroxyacetone:NAD+ 1-oxidoreductase | NADH + H+ + Methylglyoxal → NAD+ + Hydroxyacetone | system | 1.1.1.- | lp_2890 or lp_3489 or lp_3100 or lp_0137 or lp_3318 | -